(+DemandPHBrxns)_Model (EnuhBlaise/Halomonas-elongata-Genome-Scale-Model): Glyoxylate and dicarboxylate metabolism
Organism: an organism or community that the file does not name
3 reactions and 8 genes.
The model file names no subsystems; reactions are grouped by the subsystem or pathway that their identifiers have in BiGG, VMH, KEGG or MetaCyc, so a group may be only a fragment of its pathway.

reaction | equation | compartment | EC | gene rule | PMID
GLYCTO1: Glycolate oxidase | Glycolate + O2 => Glyoxylate + Hydrogen peroxide | cytosol | 1.1.3.15 | fig_6666666_879901_peg_3618 or (fig_6666666_879901_peg_1182 and fig_6666666_879901_peg_1183 and fig_6666666_879901_peg_1184) | -
GLXO1: Glyoxylate oxidase | Glyoxylate + H2O + NAD+ => 2 H+ + NADH + Oxalate | cytosol | - | fig_6666666_879901_peg_1438 or fig_6666666_879901_peg_3013 or fig_6666666_879901_peg_957 | -
SPT_syn: Serine-glyoxilate aminotransferase | Glyoxylate + L-Serine <=> Glycine + Hydroxypyruvate | cytosol | 2.6.1.45 | fig_6666666_879901_peg_2223 | -

Genes: fig_6666666_879901_peg_1438, fig_6666666_879901_peg_3013, fig_6666666_879901_peg_957, fig_6666666_879901_peg_3618, fig_6666666_879901_peg_1182, fig_6666666_879901_peg_1183, fig_6666666_879901_peg_1184, fig_6666666_879901_peg_2223